One subsystem of Path2Models BMID000000142272, a genome-scale metabolic model of Francisella tularensis subsp. holarctica FSC200: 16 reactions and 11 genes.
The model assigns no subsystems; reactions are grouped by the KEGG pathway of their KEGG reaction, so a group may be only a fragment of its pathway. Arrows are two-way because the pipeline did not curate directions.

- H(+) + AMP + Holo-[carboxylase] <=> biotinyl-5'-AMP + Apo-[carboxylase] in the intracellular. Biotinyl-5'-AMP:apo-[carboxylase] ligase (AMP-forming) (EC 6.3.4.10, 6.3.4.11, 6.3.4.15, 6.3.4.9), encoded by FTS_1249 or FTS_1545. KEGG R05145.
- H(+) + ATP + biotin <=> diphosphate(3-) + biotinyl-5'-AMP in the intracellular. biotin:CoA ligase (AMP-forming) (EC 6.2.1.11, 6.3.4.10, 6.3.4.11, 6.3.4.15, 6.3.4.9), encoded by FTS_1249 or FTS_1545. KEGG R01074.
- 3 H(+) + dethiobiotin(1-) + ADP + phosphate <=> 7,8-diaminononanoate cation + CO(2) + ATP in the intracellular. 7,8-Diaminononanoate:carbon-dioxide cyclo-ligase (EC 6.3.3.3), encoded by FTS_1247. KEGG R03182.
- H(+) + L-alanine zwitterion + pimeloyl-CoA(5-) <=> 8-amino-7-oxononanoic acid zwitterion + CoA + CO(2) in the intracellular. 6-Carboxyhexanoyl-CoA:L-alanine C-carboxyhexanoyltransferase (decarboxylating) (EC 2.3.1.47), encoded by FTS_1245. KEGG R03210.
- 8-amino-7-oxononanoic acid zwitterion + S-adenosyl-L-methionine <=> 7,8-diaminononanoate cation + S-adenosyl-4-methylthio-2-oxobutanoate in the intracellular. S-Adenosyl-L-methionine:8-amino-7-oxononanoate aminotransferase (EC 2.6.1.62), encoded by FTS_1243. KEGG R03231.
- 8-amino-7-oxononanoic acid zwitterion + CO(2) + holo-[acyl-carrier protein] <=> Pimelyl-[acyl-carrier protein] + L-alanine zwitterion in the intracellular. RXN-11484.c (EC 2.3.1.47), encoded by FTS_1245. KEGG R10124.
- CO(2) + holo-[acyl-carrier protein] + 3-Ketopimeloyl-[acp] methyl ester <=> carboxyacetyl-[acyl-carrier protein] + Glutaryl-[acp] methyl ester in the intracellular. glutaryl-[acp]-methyl-ester:malonyl-[acyl-carrier protein] C-acyltransferase (decarboxylating) (EC 2.3.1.179, 2.3.1.41), encoded by FTS_1108. KEGG R10119.
- H(+) + NADPH + Enoylglutaryl-[acp] methyl ester <=> NADP(+) + Glutaryl-[acp] methyl ester in the intracellular. glutaryl-[acp]-methyl-ester:NADP+ oxidoreductase (EC 1.3.1.10), encoded by FTS_1414. KEGG R10118.
- H(+) + NADPH + 3-Ketoglutaryl-[acp] methyl ester <=> NADP(+) + 3-Hydroxyglutaryl-[acp] methyl ester in the intracellular. 3-hydroxyglutaryl-[acp]-methyl-ester:NADP+ oxidoreductase (EC 1.1.1.100), encoded by FTS_1110. KEGG R10116.
- H2O + Enoylglutaryl-[acp] methyl ester <=> 3-Hydroxyglutaryl-[acp] methyl ester in the intracellular. 3-hydroxyglutaryl-[acp]-methyl-ester hydro-lyase (EC 4.2.1.59), encoded by FTS_0540. KEGG R10117.
- H(+) + NADPH + 3-Ketopimeloyl-[acp] methyl ester <=> NADP(+) + 3-Hydroxypimeloyl-[acp] methyl ester in the intracellular. 3-hydroxypimeloyl-[acp]-methyl-ester:NADP+ oxidoreductase (EC 1.1.1.100), encoded by FTS_1110. KEGG R10120.
- H2O + Enoylpimeloyl-[acp] methyl ester <=> 3-Hydroxypimeloyl-[acp] methyl ester in the intracellular. 3-hydroxypimeloyl-[acp]-methyl-ester hydro-lyase (EC 4.2.1.59), encoded by FTS_0540. KEGG R10121.
- H(+) + NADPH + Enoylpimeloyl-[acp] methyl ester <=> Pimelyl-[acyl-carrier protein] methyl ester + NADP(+) in the intracellular. pimelyl-[acyl-carrier protein]-methyl-ester:NADP+ oxidoreductase (EC 1.3.1.10), encoded by FTS_1414. KEGG R10122.
- H(+) + S-adenosyl-L-homocysteine + Malonyl-[acp] methyl ester <=> S-adenosyl-L-methionine + carboxyacetyl-[acyl-carrier protein] in the intracellular. S-adenosyl-L-methionine:malonyl-CoA O-methyltransferase (EC 2.1.1.197), encoded by FTS_1246. KEGG R09543.
- 2 H(+) + dethiobiotin(1-) + 2 S-adenosyl-L-methionine + 2 e(-) + a sulfur acceptor <=> biotin + 2 5'-deoxyadenosine + 2 L-methionine zwitterion in the intracellular. dethiobiotin:sulfur sulfurtransferase (EC 2.8.1.6), encoded by FTS_1244. KEGG R01078.
- CO(2) + holo-[acyl-carrier protein] + 3-Ketoglutaryl-[acp] methyl ester <=> carboxyacetyl-[acyl-carrier protein] + Malonyl-[acp] methyl ester in the intracellular. malonyl-[acyl-carrier protein]-methyl-ester:malonyl-[acyl-carrier protein] C-acyltransferase (EC 2.3.1.179, 2.3.1.41), encoded by FTS_1108. KEGG R10115.

Subsystem: Biotin metabolism